One subsystem of EMBL GEMs Prevotella micans DSM 21469 JCM 16134, a genome-scale metabolic model of Prevotella micans DSM 21469 JCM 16134: 3 reactions.
The model file names no subsystems; reactions are grouped by the subsystem or pathway that their identifiers have in BiGG, VMH, KEGG or MetaCyc, so a group may be only a fragment of its pathway.

1. Fatty acid biosynthesis (n-C10:0)
   Acetoacetyl-ACP + 11 H+ + 3 Malonyl-[acyl-carrier protein] + 8 NADPH → 3 Acyl carrier protein + 3 CO2 + Decanoyl-ACP (n-C10:0ACP) + 4 H2O + 8 NADP+  (cytosol)

2. Fatty acid biosynthesis (n-C12:0)
   Decanoyl-ACP (n-C10:0ACP) + 3 H+ + Malonyl-[acyl-carrier protein] + 2 NADPH → Acyl carrier protein + CO2 + Dodecanoyl-ACP (n-C12:0ACP) + H2O + 2 NADP+  (cytosol)

3. Fatty acid biosynthesis (n-C20:0)
   3 H+ + Malonyl-[acyl-carrier protein] + 2 NADPH + Octadecanoyl-ACP (n-C18:0ACP) → Acyl carrier protein + CO2 + H2O + 2 NADP+ + Eicosanoyl-ACP (n-C20:0)  (cytosol)

Subsystem: Fatty acid synthesis